90062.4 (emmamglass/PATHGENN): Fatty acid biosynthesis
Organism: Leptospira interrogans serovar Icterohaemorrhagiae
33 reactions and 23 genes.
The model file names no subsystems; reactions are grouped by the subsystem or pathway that their identifiers have in BiGG, VMH, KEGG or MetaCyc, so a group may be only a fragment of its pathway.
Identifiers like pola:BXQ17_06285 are KEGG genes, often of other species, which seem to stand in for this genome's matching genes.

- R-3-hydroxypalmitoyl-acyl-carrierprotein- + NADP + 2 H+ <=> NADPH + 3-oxohexadecanoyl-acp in the cytosol. (3R)-3-Hydroxypalmitoyl-[acyl-carrier-protein]:NADP+ oxidoreductase (EC 1.1.1.100, 2.3.1.85, 2.3.1.86), encoded by pola:BXQ17_06285 or phc:BBI08_16515 or lis:LIL_20108 or dwd:DSCW_59070 or spoa:EQM13_17665 or lil:LA_2324 or ock:EXM22_00360 or wfu:AXE80_01330 or lil:LB_082 or gsb:GSUB_07665 or lil:LA_0020 or lil:LA_3484 or mhu:Mhun_3155 or kur:ASO14_970 or lis:LIL_20102.
- Myristoyl-ACP + Malonyl-acyl-carrierprotein- <=> 3-oxohexadecanoyl-acp + CO2 + ACP in the cytosol. 3-oxoacyl-[acyl-carrier-protein] synthase (EC 2.3.1.179, 2.3.1.180, 2.3.1.41), encoded by lic:LIC_12317.
- Butyryl-ACP + Malonyl-acyl-carrierprotein- <=> CO2 + 3-Oxohexanoyl-[acp] + ACP in the cytosol. 3-oxo-hexanoyl-[acyl-carrier protein] synthase (EC 2.3.1.179, 2.3.1.180, 2.3.1.41), encoded by lic:LIC_12317.
- D-3-Hydroxyhexanoyl-[acp] + NADP <=> NADPH + 3-Oxohexanoyl-[acp] in the cytosol. 3-Hydroxyhexanoyl-[Acyl-Carrier Protein] Reductase (EC 1.1.1.100, 2.3.1.85, 2.3.1.86), encoded by pola:BXQ17_06285 or phc:BBI08_16515 or lis:LIL_20108 or dwd:DSCW_59070 or spoa:EQM13_17665 or lil:LA_2324 or ock:EXM22_00360 or wfu:AXE80_01330 or lil:LB_082 or gsb:GSUB_07665 or lil:LA_0020 or lil:LA_3484 or mhu:Mhun_3155 or kur:ASO14_970 or lis:LIL_20102.
- Octanoyl-ACP + Malonyl-acyl-carrierprotein- <=> 3-oxodecanoyl-acp + CO2 + ACP in the cytosol. 3-oxo-decanoyl-[acyl-carrier protein] synthase (EC 2.3.1.179, 2.3.1.180, 2.3.1.41), encoded by lic:LIC_12317.
- (R)-3-Hydroxydecanoyl-[acyl-carrier protein] + NADP <=> NADPH + H+ + 3-oxodecanoyl-acp in the cytosol. (3R)-3-Hydroxydecanoyl-[acyl-carrier-protein]:NADP+ oxidoreductase (EC 1.1.1.100, 2.3.1.85, 2.3.1.86), encoded by pola:BXQ17_06285 or phc:BBI08_16515 or lis:LIL_20108 or dwd:DSCW_59070 or spoa:EQM13_17665 or lil:LA_2324 or ock:EXM22_00360 or wfu:AXE80_01330 or lil:LB_082 or gsb:GSUB_07665 or lil:LA_0020 or lil:LA_3484 or mhu:Mhun_3155 or kur:ASO14_970 or lis:LIL_20102.
- Dodecanoyl-ACP + Malonyl-acyl-carrierprotein- <=> 3-oxotetradecanoyl-acp + CO2 + ACP in the cytosol. Beta-Ketoacyl-Acp Synthetase (EC 2.3.1.179, 2.3.1.180, 2.3.1.41), encoded by lic:LIC_12317.
- HMA + NADP <=> NADPH + 3-oxotetradecanoyl-acp in the cytosol. 3-Oxo-Meristoyl-[Acyl-Carrier Protein] Reductase (EC 1.1.1.100, 2.3.1.85, 2.3.1.86), encoded by pola:BXQ17_06285 or phc:BBI08_16515 or lis:LIL_20108 or dwd:DSCW_59070 or spoa:EQM13_17665 or lil:LA_2324 or ock:EXM22_00360 or wfu:AXE80_01330 or lil:LB_082 or gsb:GSUB_07665 or lil:LA_0020 or lil:LA_3484 or mhu:Mhun_3155 or kur:ASO14_970 or lis:LIL_20102.
- Hexanoyl-ACP + H+ + Malonyl-acyl-carrierprotein- <=> 3-oxooctanoyl-acp + CO2 + ACP in the cytosol. 3-oxo-octanoyl-[acyl-carrier protein] synthase (EC 2.3.1.179, 2.3.1.180, 2.3.1.41), encoded by lic:LIC_12317.
- (R)-3-Hydroxyoctanoyl-[acyl-carrier protein] + NADP <=> NADPH + H+ + 3-oxooctanoyl-acp in the cytosol. (3R)-3-Hydroxyoctanoyl-[acyl-carrier-protein]:NADP+ oxidoreductase (EC 1.1.1.100, 2.3.1.85, 2.3.1.86), encoded by pola:BXQ17_06285 or phc:BBI08_16515 or lis:LIL_20108 or dwd:DSCW_59070 or spoa:EQM13_17665 or lil:LA_2324 or ock:EXM22_00360 or wfu:AXE80_01330 or lil:LB_082 or gsb:GSUB_07665 or lil:LA_0020 or lil:LA_3484 or mhu:Mhun_3155 or kur:ASO14_970 or lis:LIL_20102.
- Acetyl-ACP + Malonyl-acyl-carrierprotein- <=> Acetoacetyl-ACP + CO2 + ACP in the cytosol. Acetoacetyl-[Acyl-Carrier Protein] Synthase (EC 2.3.1.179, 2.3.1.180, 2.3.1.41), encoded by lic:LIC_12317.
- (R)-3-Hydroxybutanoyl-[acyl-carrier protein] + NADP <=> NADPH + Acetoacetyl-ACP in the cytosol. (3R)-3-Hydroxybutanoyl-[acyl-carrier protein]:NADP+ oxidoreductase (EC 1.1.1.100, 2.3.1.85, 2.3.1.86), encoded by pola:BXQ17_06285 or phc:BBI08_16515 or lis:LIL_20108 or dwd:DSCW_59070 or spoa:EQM13_17665 or lil:LA_2324 or ock:EXM22_00360 or wfu:AXE80_01330 or lil:LB_082 or gsb:GSUB_07665 or lil:LA_0020 or lil:LA_3484 or mhu:Mhun_3155 or kur:ASO14_970 or lis:LIL_20102.
- Decanoyl-ACP + Malonyl-acyl-carrierprotein- <=> 3-oxododecanoyl-acp + CO2 + ACP in the cytosol. 3-oxo-dodecanoyl-[acyl-carrier protein] synthase (EC 2.3.1.179, 2.3.1.180, 2.3.1.41), encoded by lic:LIC_12317.
- D-3-Hydroxydodecanoyl-[acp] + NADP <=> NADPH + 3-oxododecanoyl-acp in the cytosol. 3-Oxo-Dodecanoyl-[Acyl-Carrier Protein] Reductase (EC 1.1.1.100, 2.3.1.85, 2.3.1.86), encoded by pola:BXQ17_06285 or phc:BBI08_16515 or lis:LIL_20108 or dwd:DSCW_59070 or spoa:EQM13_17665 or lil:LA_2324 or ock:EXM22_00360 or wfu:AXE80_01330 or lil:LB_082 or gsb:GSUB_07665 or lil:LA_0020 or lil:LA_3484 or lkm:EFP84_19320 or mhu:Mhun_3155 or kur:ASO14_970 or lis:LIL_20102.
- hexadecanoyl-acp + H+ + Malonyl-acyl-carrierprotein- <=> 3-Oxostearoyl-[acp] + CO2 + ACP in the cytosol. 3-Oxoacyl-[Acyl-Carrier-Protein] Synthase Homolog (EC 2.3.1.-, 2.3.1.179, 2.3.1.41), encoded by lic:LIC_12317.
- H+ + Malonyl-CoA + ACP <=> CoA + Malonyl-acyl-carrierprotein- in the cytosol. FabD (EC 2.3.1.39, 2.3.1.85, 2.3.1.86), encoded by lkm:EFP84_19320.
- Acetyl-CoA + ACP <=> CoA + Acetyl-ACP in the cytosol. 3-oxoacyl-[acyl-carrier-protein] synthase III, beta-ketoacyl-ACP synthase III / 3-ketoacyl-acyl carrier protein synthase III (KAS III) (EC 2.3.1.179, 2.3.1.180, 2.3.1.38), encoded by lkm:EFP84_19320.
- ATP + CoA + Palmitate => PPi + AMP + H+ + Palmitoyl-CoA in the cytosol. Acyl-Coenzyme A Ligase (EC 6.2.1.3), encoded by ipo:Ilyop_2170 or lis:LIL_10097 or lic:LIC_11747 or lil:LB_093 or lis:LIL_11750.
- ATP + Acetyl-CoA + H2CO3 => Malonyl-CoA + ADP + Phosphate + H+ in the cytosol. ACCOACr (EC 6.4.1.2), encoded by asip:AQUSIP_19940.
- (R)-3-Hydroxyoctanoyl-[acyl-carrier protein] <=> H2O + (2E)-Octenoyl-[acp] in the cytosol. Fatty-Acid Synthase (EC 2.3.1.85, 2.3.1.86, 4.2.1.58), encoded by lkm:EFP84_19320.
- (2E)-Octenoyl-[acp] + NADPH + H+ <=> NADP + Octanoyl-ACP in the cytosol. Enoyl-[Acyl-Carrier-Protein] Reductase (Nadph) (N-C8:0) (EC 1.3.1.10, 1.3.1.39, 2.3.1.85), encoded by lkm:EFP84_19320.
- D-3-Hydroxyhexanoyl-[acp] <=> (2E)-Hexenoyl-[acp] + H2O in the cytosol. Fatty-Acid Synthase (EC 2.3.1.85, 2.3.1.86, 4.2.1.58), encoded by lkm:EFP84_19320.
- NADPH + H+ + (2E)-Hexenoyl-[acp] <=> NADP + Hexanoyl-ACP in the cytosol. Enoyl-[Acyl-Carrier-Protein] Reductase (Nadph) (N-C6:0) (EC 1.3.1.10, 1.3.1.39, 2.3.1.85), encoded by lkm:EFP84_19320.
- (R)-3-Hydroxydecanoyl-[acyl-carrier protein] <=> (2E)-Decenoyl-[acp] + H2O + H+ in the cytosol. Fatty-Acid Synthase (EC 2.3.1.85, 2.3.1.86, 4.2.1.58), encoded by lkm:EFP84_19320.
- NADPH + 2 H+ + (2E)-Decenoyl-[acp] <=> NADP + Decanoyl-ACP in the cytosol. Enoyl-[Acyl-Carrier-Protein] Reductase (Nadph) (N-C10:0) (EC 1.3.1.10, 2.3.1.85), encoded by lkm:EFP84_19320.
- (R)-3-Hydroxybutanoyl-[acyl-carrier protein] <=> H2O + But-2-enoyl-[acyl-carrier protein] in the cytosol. Crotonoyl-[Acyl-Carrier-Protein] Hydratase (EC 4.2.1.58), encoded by lkm:EFP84_19320.
- But-2-enoyl-[acyl-carrier protein] + NADPH + 2 H+ <=> NADP + Butyryl-ACP in the cytosol. Enoyl-[Acyl-Carrier-Protein] Reductase (Nadph) (N-C4:0) (EC 1.3.1.10), encoded by lkm:EFP84_19320.
- D-3-Hydroxydodecanoyl-[acp] <=> (2E)-Dodecenoyl-[acp] + H2O in the cytosol. Fatty-Acid Synthase (EC 2.3.1.85, 2.3.1.86, 4.2.1.58), encoded by lkm:EFP84_19320.
- NADPH + 2 H+ + (2E)-Dodecenoyl-[acp] <=> NADP + Dodecanoyl-ACP in the cytosol. Enoyl-[Acyl-Carrier-Protein] Reductase (Nadph) (N-C12:0) (EC 1.3.1.10, 1.3.1.39, 2.3.1.85), encoded by lkm:EFP84_19320.
- HMA <=> (2E)-Tetradecenoyl-[acp] + H2O in the cytosol. Fatty-Acid Synthase (EC 2.3.1.85, 2.3.1.86, 4.2.1.59), encoded by lkm:EFP84_19320.
- NADP + Myristoyl-ACP <=> NADPH + 2 H+ + (2E)-Tetradecenoyl-[acp] in the cytosol. C-acyltransferase(decarboxylating, oxoacyl- and enoyl-reducing and (EC 1.3.1.10, 2.3.1.85), encoded by lkm:EFP84_19320.
- 2 H+ + R-3-hydroxypalmitoyl-acyl-carrierprotein- <=> H2O + (2E)-Hexadecenoyl-[acp] in the cytosol. Fatty-Acid Synthase (EC 2.3.1.85, 2.3.1.86, 4.2.1.61), encoded by lkm:EFP84_19320.
- (2E)-Hexadecenoyl-[acp] + NADPH + H+ <=> NADP + hexadecanoyl-acp in the cytosol. Hexadecanoyl-[Acyl-Carrier Protein:Malonyl-Coa (EC 1.3.1.10, 2.3.1.85), encoded by lkm:EFP84_19320.